Exchange and demand reactions in Asaia bogorensis NBRC 16594
Subsystem of KBase model GCF_001547995.1, a genome-scale metabolic model of Asaia bogorensis NBRC 16594. It holds 92 reactions.

Boundary reactions, extracellular space, leaves the system: Gly-Gln; Gly-Cys; D-Mannitol; Ubiquinone-8; L-methionine R-oxide; Gly-Met; Spermidine; gly-asp-L; Vitamin B12; N-Acetyl-D-glucosamine; Fumarate; Gly-Phe; Thyminose; D-Methionine; Sorbitol; Hg2+; Sucrose; Maltose; Nitrite; Ala-His; Ursin; Cys-Gly; L-Malate; Ala-Gln; Cd2+; Cbl; L-alanylglycine; Ala-Leu; L-Methionine S-oxide; L-Glutamate; GLUM; L-Arabinose; Pb; L-Methionine; Arsenate; CO2; Succinate; Vitamin B12r; Gly-Tyr; Galactose; ala-L-asp-L; Gly-Leu; ala-L-glu-L; Nitrate; gly-glu-L; met-L-ala-L; L-Tyrosine; L-Tryptophan; Xylose; D-Galactonate; Aminoethanol; Ubiquinol-8; D-Ribose; Arsenite; gly-pro-L; Glycerol; PPi; Putrescine; TRHL; L-Inositol; L-Proline; Salicin; Dulcose; D-Mannose; L-Phenylalanine; 2-Oxoglutarate; HYXN; ala-L-Thr-L; gly-asn-L; D-Fructose.
Boundary reactions, extracellular space, both ways: Fe2+; Ni2+; Ca2+; O2; H+; Sulfate; Cl-; Mn2+; fe3; K+; Co2+; Phosphate; Cu2+; Zn2+; Mg; D-Glucose; NH3; Na+; H2O.
Boundary reactions, cytosol, leaves the system: Biomass; glycogen(n-1); S-Adenosyl-4-methylthio-2-oxobutanoate.